One subsystem of AGORA2 Escherichia coli P0299483 1, a genome-scale metabolic model of Escherichia coli P0299483 1, version 2.01: 12 reactions and 7 genes.

1. Cytosine Deaminase, EC 3.5.4.1
   cytosine + H2O + H+ → Ammonium + uracil  (cytosol)
   Genes: ECP02994831_RS02830

2. Pyrimidine-Nucleoside Phosphorylase (Uracil), EC 2.4.2.2, 2.4.2.3
   phosphate + Uridine ⇌ alpha-D-Ribose 1-phosphate + uracil  (cytosol)
   Genes: ECP02994831_RS22670

3. DUTP Diphosphatase, EC 3.6.1.-, 3.6.1.23, 3.6.1.9
   dUTP + H2O → dUMP + H+ + Diphosphate  (cytosol)
   Genes: ECP02994831_RS21395

4. 5-Nucleotidase (dUMP), EC 3.1.3.5, 3.1.3.89
   dUMP + H2O → Deoxyuridine + phosphate  (cytosol)
   Genes: ECP02994831_RS03550 or ECP02994831_RS16470

5. 5-Methylcytosine aminohydrolase, EC 3.5.4.1
   5-Methylcytosine + H2O + H+ → Ammonium + Thymine  (cytosol)
   Genes: ECP02994831_RS02830

6. Thymidine Phosphorylase, EC 2.4.2.2, 2.4.2.4
   phosphate + Thymidine ⇌ 2-Deoxy-D-ribose 1-phosphate + Thymine  (cytosol)
   Genes: ECP02994831_RS00900

7. 5-Nucleotidase (UMP), EC 3.1.3.5
   H2O + UMP → phosphate + Uridine  (cytosol)
   Genes: ECP02994831_RS03550

8. 5-Nucleotidase (dCMP), EC 3.1.3.5, 3.1.3.89
   dCMP + H2O → Deoxycytidine + phosphate  (cytosol)
   Genes: ECP02994831_RS03550

9. Deoxycytidine Deaminase, EC 3.5.4.5
   Deoxycytidine + H2O + H+ → Deoxyuridine + Ammonium  (cytosol)
   Genes: ECP02994831_RS12510

10. 5-Nucleotidase (CMP), EC 3.1.3.5, 3.1.3.91
   CMP + H2O → Cytidine + phosphate  (cytosol)
   Genes: ECP02994831_RS03550

11. Cytidine Deaminase, EC 3.5.4.5
   Cytidine + H2O + H+ → Ammonium + Uridine  (cytosol)
   Genes: ECP02994831_RS12510

12. 5-Nucleotidase (dTMP), EC 3.1.3.35, 3.1.3.5, 3.1.3.89
   dTMP + H2O → phosphate + Thymidine  (cytosol)
   Genes: ECP02994831_RS03550

Genes: ECP02994831_RS02830, ECP02994831_RS12510, ECP02994831_RS21395, ECP02994831_RS03550, ECP02994831_RS16470, ECP02994831_RS22670, ECP02994831_RS00900

Subsystem: Pyrimidine catabolism